Isoquinoline alkaloid biosynthesis in Bacillus cereus AH1271
Subsystem of AGORA2 Bacillus cereus AH1271, a genome-scale metabolic model of Bacillus cereus AH1271, version 2.01. It holds 4 reactions and 4 genes.

reaction | equation | compartment | EC | gene rule | PMID
RTCLNOR: (R)-reticuline:NADP+ oxidoreductase | 1,2-Dehydroreticulinium + NADPH <-> NADP+ + (R)-Reticuline | cytosol | - | BCERE0028_RS11540 | -
SALMMT: S-Adenosyl-L-methionine:unsaturated-phospholipid methyltransferase | S-Adenosyl-L-methionine + Phospholipid olefinic fatty acid <-> S-Adenosyl-L-homocysteine + H+ + Phospholipid methylene fatty acid | cytosol | - | BCERE0028_RS07065 | -
SAMAMAMT: S-Adenosyl-L-methionine: Avermectin B2a aglycone methyltransferase | Avermectin B2a aglycone + S-Adenosyl-L-methionine <-> S-Adenosyl-L-homocysteine + Avermectin A2a aglycone + H+ | cytosol | - | BCERE0028_RS05580 or WP_000428860.1 | -
SAMCYSMT: S-adenosyl-L-homocysteine:Norgalanthamine N-methyltransferase | S-Adenosyl-L-methionine + Epinorgalanthamine <-> S-Adenosyl-L-homocysteine + Galanthamine + H+ | cytosol | - | BCERE0028_RS05580 or WP_000428860.1 | -